Reactions with no subsystem in Enterococcus faecalis (part 1 of 2)
Subsystem of Enterococcus_faecalis (RamanLab/Metabolic-Modelling-of-the-ISS-Microbiome), a genome-scale metabolic model of Enterococcus faecalis. It holds 181 reactions and 162 genes.

- 24 CDPglycerol + Diglucosyl-1,2 diisohexadecanoylglycerol ⇌ 24 CMP + 24 H+ + Isohexadecanoyllipoteichoic acid (n=24), linked, unsubstituted in the cytosol. isohexadecanoyl-lipoteichoic acid synthesis (n=24), linked, unsubstituted (EC 2.7.8.12), encoded by EF2493.
- 24 ATP + 24 D-Alanine + Isohexadecanoyllipoteichoic acid (n=24), linked, unsubstituted → 24 PPi + 24 AMP + 48 H+ + Isohexadecanoyllipoteichoic acid (n=24), linked, D-alanine substituted in the cytosol. isohexadecanoyl-lipoteichoic acid synthesis (n=24), unlinked, D-alanine substituted, encoded by EF2746.
- CoA + Myristoyl-ACP ⇌ Myristoyl-CoA + ACP in the cytosol. [Acyl-carrier-protein] acetyltransferase, encoded by EF2882.
- CoA + H+ + Octodecanoyl-ACP ⇌ strcoa + ACP in the cytosol. stearyl-ACP:[acyl-carrier-protein] transferase (EC 2.3.1.3), encoded by EF2882.
- CoA + 2 H+ + 13-methyl-tetra-decanoyl-ACP ⇌ fa3coa + ACP in the cytosol. 13-methyl-tetra-decanoyl-ACP:[acyl-carrier-protein] transferase (EC 2.3.1.0), encoded by EF2882.
- 2-Methylbutyryl-CoA + ACP ⇌ CoA + H+ + 2-methylbutyryl-ACP in the cytosol. 2-methylbutanoyl-CoA:[acyl-carrier-protein] transferase (EC 2.3.1.0), encoded by EF2882.
- Malonyl-acyl-carrierprotein- + 2-methylbutyryl-ACP → CO2 + ACP + 4-methyl-3-oxo-hexanoyl-ACP in the cytosol. 4-methyl-3-oxo-hexanoyl-ACP:malonyl-[acyl-carrier-protein] C-acyltransferase (decarboxylating) (EC 2.3.1.0), encoded by EF2885 and EF0283 and EF2880.
- Isobutyryl-CoA + ACP ⇌ CoA + H+ + isobutyryl-ACP in the cytosol. 2-methylpropionyl-CoA:[acyl-carrier-protein] transferase (EC 2.3.1.0), encoded by EF2882.
- Malonyl-acyl-carrierprotein- + isobutyryl-ACP → CO2 + ACP + 4-methyl-3-oxo-pentanoyl-ACP in the cytosol. 2-methylpropionyl-ACP:malonyl-[acyl-carrier-protein] C-acyltransferase (decarboxylating) (EC 2.3.1.0), encoded by EF2885 and EF0283 and EF2880.
- CoA + 2 H+ + 14-methyl-hexa-decanoyl-ACP ⇌ fa12coa + ACP in the cytosol. 14-methyl-hexa-decanoyl-ACP:[acyl-carrier-protein] transferase (EC 2.3.1.0), encoded by EF2882.
- Glycerol-3-phosphate + fa12coa → 1-anteisoheptadecanoyl-sn-glycerol 3-phosphate + CoA in the cytosol. anteisoheptadecanoyl-glycerol-3-phosphate O-acyltransferase (EC 2.3.1.15), no gene assigned.
- 1-anteisoheptadecanoyl-sn-glycerol 3-phosphate + fa12coa → H+ + CoA + 1,2-dianteisoheptadecanoyl-sn-glycerol 3-phosphate in the cytosol. anteisoheptadecanoyl-1-acylglycerol-3-phosphate O-acyltransferase (EC 2.3.1.51), no gene assigned.
- ATP + 1,2-Dianteisoheptadecanoyl-sn-glycerol ⇌ ADP + 1,2-dianteisoheptadecanoyl-sn-glycerol 3-phosphate in the cytosol. anteisoheptadecanoyl-Diacylglycerol kinase (EC 2.7.1.107), encoded by EF2411.
- CTP + 1,2-dianteisoheptadecanoyl-sn-glycerol 3-phosphate ⇌ PPi + H+ + CDP-1,2-dianteisoheptadecanoylglycerol in the cytosol. anteisoheptadecanoyl-phosphatidate cytidylyltransferase (EC 2.7.7.41), encoded by EF2494.
- Glycerol-3-phosphate + CDP-1,2-dianteisoheptadecanoylglycerol ⇌ CMP + Dianteisoheptadecanoylphosphatidylglycerophosphate in the cytosol. anteisoheptadecanoyl-CDPdiacylglycerol:sn-glycerol-3-phosphate 3-phosphatidyltransferase (EC 2.7.8.5), encoded by EF3148.
- Dianteisoheptadecanoylphosphatidylglycerophosphate + H2O → Dianteisoheptadecanoylphosphatidylglycerol + H+ + Phosphate in the cytosol. anteisoheptadecanoyl-Phosphatidylglycerophosphate phosphohydrolase (EC 3.1.3.27), no gene assigned.
- 2 Dianteisoheptadecanoylphosphatidylglycerol → Anteisoheptadecanoylcardiolipin (B. subtilis) + Glycerol in the cytosol. anteisoheptadecanoyl-cardiolipin synthase, no gene assigned.
- 0.0282247 UTP + 0.00858713 Dianteisoheptadecanoylphosphatidylglycerol + 0.0424026 GTP + 0.056954 L-Cysteine + 0.00793966 NAD + 0.00793966 Fe2+ + 0.0168249 TTP + 0.00180606 Stearoyllipoteichoic acid (n=24), linked, N-acetyl-D-glucosamine + 0.00180606 tcam + 0.00793966 Co2+ + 0.00793966 S-Adenosyl-L-methionine + Protein biosynthesis + 0.00180606 Anteisoheptadecanoyllipoteichoic acid (n=24), linked, unsubstituted + 0.00180606 glycerol teichoic acid (n=45), linked, D-ala substituted + 0.00858713 Phosphatidylglycerol dioctadecanoyl + 0.00180606 glycerol teichoic acid (n=45), linked, unsubstituted + 0.0544956 L-Tryptophan + 0.261005 L-Glutamate + 0.010052 dGTP + 0.00793966 5-Methyltetrahydrofolate + 0.00793966 Calomide + 0.00180606 Stearoyllipoteichoic acid (n=24), linked, D-alanine substituted + 0.270429 L-Isoleucine + 41.257 H+ + 0.00793966 ACP + 0.00793966 Spermidine + 0.148326 L-Aspartate + 0.34746 L-Leucine + 0.00793966 Siroheme + DNA replication + 0.193398 L-Arginine + 0.00793966 GSH + RNA transcription + 0.00180606 Anteisoheptadecanoyllipoteichoic acid (n=24), linked, glucose substituted + 0.00180606 Stearoyllipoteichoic acid (n=24), linked, glucose substituted + 0.00858713 Diisoheptadecanoylphosphatidylglycerol + 0.00180606 Anteisoheptadecanoyllipoteichoic acid (n=24), linked, D-alanine substituted + 0.00793966 fe3 + 0.00793966 Mg + 0.0168249 dATP + 0.010052 dCTP + 0.00180606 glycerol teichoic acid (n=45), linked, glucose substituted + 0.00793966 Putrescine + 0.148326 L-Asparagine + 0.00793966 Ca2+ + 0.0819482 L-Histidine + 0.161028 L-Proline + 0.00793966 Cl- + 0.00793966 Pyridoxal phosphate + 0.00793966 K+ + 41.2914 ATP + 0.00793966 FAD + 0.00793966 10-Formyltetrahydrofolate + 0.00858713 Anteisoheptadecanoylcardiolipin (B. subtilis) + 0.00793966 NADP + 0.176189 L-Phenylalanine + 0.00793966 TPP + 0.00180606 Isoheptadecanoyllipoteichoic acid (n=24), linked, unsubstituted + 0.00793966 Menaquinone 8 + 0.00793966 Sulfate + 0.00180606 Isoheptadecanoyllipoteichoic acid (n=24), linked, D-alanine substituted + 0.00793966 Zn2+ + 0.00858713 Dianteisoheptadecanoylphosphatidylethanolamine + 0.323695 L-Lysine + 0.00858713 Stearoylcardiolipin (B. subtilis) + 0.00793966 Mn2+ + 0.113498 L-Methionine + 0.409331 Glycine + 0.307716 L-Valine + 0.0261242 CTP + 0.00180606 Peptidoglycan polymer (n subunits) + 0.00793966 Riboflavin + 0.00180606 Anteisoheptadecanoyllipoteichoic acid (n=24), linked, N-acetyl-D-glucosamine + 0.00793966 Ubiquinone-8 + 0.267561 L-Alanine + 0.186842 L-Threonine + 0.261005 L-Glutamine + 0.00180606 Isoheptadecanoyllipoteichoic acid (n=24), linked, N-acetyl-D-glucosamine + 0.00793966 CoA + 0.00858713 Isoheptadecanoylcardiolipin (B. subtilis) + 0.00858713 phosphatidylethanolamine dioctadecanoyl + 0.00793966 2-Demethylmenaquinone 8 + 0.00180606 Stearoyllipoteichoic acid (n=24), linked, unsubstituted + 0.216753 L-Serine + 0.00793966 Tetrahydrofolate + 0.00180606 Isoheptadecanoyllipoteichoic acid (n=24), linked, glucose substituted + 0.00180606 Bactoprenyl diphosphate + 0.00793966 Cu2+ + 0.11104 L-Tyrosine + 0.00858713 Diisoheptadecanoylphosphatidylethanolamine + 0.00793966 Heme → 0.1849 PPi + 45.354 H2O + 0.00722423 Peptidoglycan polymer (n-1 subunits) + 41.257 ADP + 0.00793966 apo-ACP + 0.00793966 Cobinamide + Biomass + 41.2491 Phosphate + 0.00793966 Dimethylbenzimidazole in the cytosol. GramPositiveBiomass auto biomass, no gene assigned.
- Prenol-45n teichoic acid-glucose substituted + Peptidoglycan polymer (n-1 subunits) ⇌ H+ + Undecaprenylphosphate + glycerol teichoic acid (n=45), linked, glucose substituted in the cytosol. Teichoic acid (glucose substituted) export (EC 3.6.3.40), encoded by EF2485 and EF2182 and EF2486 and EF2183.
- Prenol-45n teichoic acid + Peptidoglycan polymer (n-1 subunits) ⇌ H+ + Undecaprenylphosphate + glycerol teichoic acid (n=45), linked, unsubstituted in the cytosol. Teichoic acid (unsubstituted) export (EC 3.6.3.40), encoded by EF2485 and EF2182 and EF2486 and EF2183.
- Prenol-45n teichoic acid-alanine substituted + Peptidoglycan polymer (n-1 subunits) ⇌ H+ + Undecaprenylphosphate + glycerol teichoic acid (n=45), linked, D-ala substituted in the cytosol. Teichoic acid (D-alanine substituted) export (EC 3.6.3.40), encoded by EF2485 and EF2182 and EF2486 and EF2183.
- Undecaprenyl-diphospho-N-acetylmuramoyl--N-acetylglucosamine-L-ala-D-glu-meso-2-6-diaminopimeloyl-D-ala-D-ala + Peptidoglycan polymer (n-1 subunits) ⇌ Bactoprenyl diphosphate + Peptidoglycan polymer (n subunits) in the cytosol. Peptidoglycan subunit synthesis, encoded by EF1148 and EF1740 and EF0680.
- CDP-1,2-dianteisoheptadecanoylglycerol + L-Serine → Dianteisoheptadecanoylphosphatidylserine + CMP + 2 H+ in the cytosol. anteisoheptadecanoyl-CDPdiacylglycerol-serine O-phosphatidyltransferase (EC 2.7.8.8), no gene assigned.
- Dianteisoheptadecanoylphosphatidylserine + 2 H+ → CO2 + Dianteisoheptadecanoylphosphatidylethanolamine in the cytosol. anteisoheptadecanoyl-phosphatidylserine decarboxylase (EC 4.1.1.65), no gene assigned.
- CoA + 2 H+ + 12-methyl-tetra-decanoyl-ACP ⇌ fa4coa + ACP in the cytosol. 12-methyl-tetra-decanoyl-ACP:[acyl-carrier-protein] transferase (EC 2.3.1.0), encoded by EF2882.
- CoA + 2 H+ + 12-methyl-tridecanoyl-ACP ⇌ fa1coa + ACP in the cytosol. 12-methyl-tridecanoyl-ACP:[acyl-carrier-protein] transferase (EC 2.3.1.0), encoded by EF2882.
- CoA + 2 H+ + 15-methyl-hexa-decanoyl-ACP ⇌ fa11coa + ACP in the cytosol. 15-methyl-hexa-decanoyl-ACP:[acyl-carrier-protein] transferase (EC 2.3.1.0), encoded by EF2882.
- 1-isoheptadecanoyl-sn-glycerol 3-phosphate + fa11coa → CoA + H+ + 1,2-diisoheptadecanoyl-sn-glycerol 3-phosphate in the cytosol. isoheptadecanoyl-1-acylglycerol-3-phosphate O-acyltransferase (EC 2.3.1.51), no gene assigned.
- ATP + 1,2-Diisoheptadecanoyl-sn-glycerol ⇌ ADP + 1,2-diisoheptadecanoyl-sn-glycerol 3-phosphate in the cytosol. isoheptadecanoyl-Diacylglycerol kinase (EC 2.7.1.107), encoded by EF2411.
- CTP + 1,2-diisoheptadecanoyl-sn-glycerol 3-phosphate ⇌ PPi + H+ + CDP-1,2-diisoheptadecanoylglycerol in the cytosol. isoheptadecanoyl-phosphatidate cytidylyltransferase (EC 2.7.7.41), encoded by EF2494.
- Glycerol-3-phosphate + CDP-1,2-diisoheptadecanoylglycerol ⇌ CMP + Diisoheptadecanoylphosphatidylglycerophosphate in the cytosol. isoheptadecanoyl-CDPdiacylglycerol:sn-glycerol-3-phosphate 3-phosphatidyltransferase (EC 2.7.8.5), encoded by EF3148.
- H2O + Diisoheptadecanoylphosphatidylglycerophosphate → Phosphate + H+ + Diisoheptadecanoylphosphatidylglycerol in the cytosol. isoheptadecanoyl-Phosphatidylglycerophosphate phosphohydrolase (EC 3.1.3.27), no gene assigned.
- 2 Diisoheptadecanoylphosphatidylglycerol → Glycerol + Isoheptadecanoylcardiolipin (B. subtilis) in the cytosol. isoheptadecanoyl-cardiolipin synthase, no gene assigned.
- CDP-1,2-diisoheptadecanoylglycerol + L-Serine → CMP + 2 H+ + Diisoheptadecanoylphosphatidylserine in the cytosol. isoheptadecanoyl-CDPdiacylglycerol-serine O-phosphatidyltransferase (EC 2.7.8.8), no gene assigned.
- 2 H+ + Diisoheptadecanoylphosphatidylserine → Diisoheptadecanoylphosphatidylethanolamine + CO2 in the cytosol. isoheptadecanoyl-phosphatidylserine decarboxylase (EC 4.1.1.65), no gene assigned.
- Glycerol-3-phosphate + fa11coa → 1-isoheptadecanoyl-sn-glycerol 3-phosphate + CoA in the cytosol. isoheptadecanoyl-glycerol-3-phosphate O-acyltransferase (EC 2.3.1.15), no gene assigned.
- CoA + 2 H+ + 14-methyl-pentadecanoyl-ACP ⇌ fa6coa + ACP in the cytosol. 14-methyl-pentadecanoyl-ACP:[acyl-carrier-protein] transferase (EC 2.3.1.0), encoded by EF2882.
- Isovaleryl-CoA + ACP ⇌ CoA + H+ + isovaleryl-ACP in the cytosol. 3-methylbutanoyl-CoA:[acyl-carrier-protein] transferase (EC 2.3.1.0), encoded by EF2882.
- Malonyl-acyl-carrierprotein- + isovaleryl-ACP → CO2 + ACP + 5-methyl-3-oxo-hexanoyl-ACP in the cytosol. 3-methylbutanoyl-ACP:malonyl-[acyl-carrier-protein] C-acyltransferase (decarboxylating) (EC 2.3.1.0), encoded by EF2885 and EF0283 and EF2880.
- 5-methyl-3-oxo-hexanoyl-ACP + NADPH + H+ → 5-methyl-3-hydroxy-hexanoyl-ACP + NADP in the cytosol. 5-methyl-3-oxo-hexanoyl-ACP:NADP+ oxidoreductase (EC 1.1.1.0), no gene assigned.
- 5-methyl-3-hydroxy-hexanoyl-ACP → H2O + 5-methyl-trans-hex-2-enoyl-ACP in the cytosol. 5-methyl-3-hydroxy-hexanoyl-ACP hydro-lyase (EC 4.2.1.0), no gene assigned.
- NADH + H+ + 5-methyl-trans-hex-2-enoyl-ACP → NAD + 5-methyl-hexanoyl-ACP in the cytosol. 5-methyl-trans-hex-2-enoyl-ACP:NAD+ oxidoreductase (A-specific) (EC 1.3.1.0), encoded by EF0282.
- Malonyl-acyl-carrierprotein- + 5-methyl-hexanoyl-ACP → CO2 + ACP + 7-methyl-3-oxo-octanoyl-ACP in the cytosol. 5-methyl-hexanoyl-ACP:malonyl-[acyl-carrier-protein] C-acyltransferase (decarboxylating) (EC 2.3.1.0), encoded by EF2885 and EF0283 and EF2880.
- H+ + NADPH + 7-methyl-3-oxo-octanoyl-ACP → 7-methyl-3-hydroxy-octanoyl-ACP + NADP in the cytosol. 7-methyl-3-oxo-octanoyl-ACP:NADP+ oxidoreductase (EC 1.1.1.0), no gene assigned.
- 7-methyl-3-hydroxy-octanoyl-ACP → 7-methyl-trans-oct-2-enoyl-ACP + H2O in the cytosol. 7-methyl-3-hydroxy-octanoyl-ACP hydro-lyase (EC 4.2.1.0), no gene assigned.
- NADH + H+ + 7-methyl-trans-oct-2-enoyl-ACP → NAD + 7-methyl-octanoyl-ACP in the cytosol. 7-methyl-trans-oct-2-enoyl-ACP:NAD+ oxidoreductase (A-specific) (EC 1.3.1.0), encoded by EF0282.
- Malonyl-acyl-carrierprotein- + 7-methyl-octanoyl-ACP → CO2 + ACP + 9-methyl-3-oxo-decanoyl-ACP in the cytosol. 7-methyl-octanoyl-ACP:malonyl-[acyl-carrier-protein] C-acyltransferase (decarboxylating) (EC 2.3.1.0), encoded by EF2885 and EF0283 and EF2880.
- 9-methyl-3-oxo-decanoyl-ACP + H+ + NADPH → 9-methyl-3-hydroxy-decanoyl-ACP + NADP in the cytosol. 9-methyl-3-oxo-decanoyl-ACP:NADP+ oxidoreductase (EC 1.1.1.0), no gene assigned.
- 9-methyl-3-hydroxy-decanoyl-ACP → 9-methyl-trans-dec-2-enoyl-ACP + H2O in the cytosol. 9-methyl-3-hydroxy-decanoyl-ACP hydro-lyase (EC 4.2.1.0), no gene assigned.
- NADH + H+ + 9-methyl-trans-dec-2-enoyl-ACP → NAD + 9-methyl-decanoyl-ACP in the cytosol. 9-methyl-trans-dec-2-enoyl-ACP:NAD+ oxidoreductase (A-specific) (EC 1.3.1.0), encoded by EF0282.
- Malonyl-acyl-carrierprotein- + 9-methyl-decanoyl-ACP → CO2 + ACP + 11-methyl-3-oxo-dodecanoyl-ACP in the cytosol. 9-methyl-decanoyl-ACP:malonyl-[acyl-carrier-protein] C-acyltransferase (decarboxylating) (EC 2.3.1.0), encoded by EF2885 and EF0283 and EF2880.
- 11-methyl-3-oxo-dodecanoyl-ACP + NADPH + H+ → NADP + 11-methyl-3-hydroxy-dodecanoyl-ACP in the cytosol. 11-methyl-3-oxo-dodecanoyl-ACP:NADP+ oxidoreductase (EC 1.1.1.0), no gene assigned.
- 11-methyl-3-hydroxy-dodecanoyl-ACP → H2O + 11-methyl-trans-dodec-2-enoyl-ACP in the cytosol. 11-methyl-3-hydroxy-dodecanoyl-ACP hydro-lyase (EC 4.2.1.0), no gene assigned.
- NADH + H+ + 11-methyl-trans-dodec-2-enoyl-ACP → NAD + 11-methyl-dodecanoyl-ACP in the cytosol. 11-methyl-trans-dodec-2-enoyl-ACP:NAD+ oxidoreductase (A-specific) (EC 1.3.1.0), encoded by EF0282.
- Malonyl-acyl-carrierprotein- + 11-methyl-dodecanoyl-ACP → CO2 + ACP + 13-methyl-3-oxo-tetra-decanoyl-ACP in the cytosol. 11-methyl-dodecanoyl-ACP:malonyl-[acyl-carrier-protein] C-acyltransferase (decarboxylating) (EC 2.3.1.0), encoded by EF2885 and EF0283 and EF2880.
- H+ + 13-methyl-3-oxo-tetra-decanoyl-ACP + NADPH → 13-methyl-3-hydroxy-tetra-decanoyl-ACP + NADP in the cytosol. 13-methyl-3-oxo-tetra-decanoyl-ACP:NADP+ oxidoreductase (EC 1.1.1.0), no gene assigned.
- 13-methyl-3-hydroxy-tetra-decanoyl-ACP → H2O + 13-methyl-trans-tetra-dec-2-enoyl-ACP in the cytosol. 13-methyl-3-hydroxy-tetra-decanoyl-ACP hydro-lyase (EC 4.2.1.0), no gene assigned.
- NADH + H+ + 13-methyl-trans-tetra-dec-2-enoyl-ACP → NAD + 13-methyl-tetra-decanoyl-ACP in the cytosol. 13-methyl-trans-tetra-dec-2-enoyl-ACP:NAD+ oxidoreductase (A-specific) (EC 1.3.1.0), encoded by EF0282.
- Malonyl-acyl-carrierprotein- + 13-methyl-tetra-decanoyl-ACP → CO2 + ACP + 15-methyl-3-oxo-hexa-decanoyl-ACP in the cytosol. 13-methyl-tetra-decanoyl-ACP:malonyl-[acyl-carrier-protein] C-acyltransferase (decarboxylating) (EC 2.3.1.0), encoded by EF2885 and EF0283 and EF2880.
- H+ + 15-methyl-3-oxo-hexa-decanoyl-ACP + NADPH → 15-methyl-3-hydroxy-hexa-decanoyl-ACP + NADP in the cytosol. 15-methyl-3-oxo-hexa-decanoyl-ACP:NADP+ oxidoreductase (EC 1.1.1.0), no gene assigned.
- 15-methyl-3-hydroxy-hexa-decanoyl-ACP → 15-methyl-trans-hexa-dec-2-enoyl-ACP + H2O in the cytosol. 15-methyl-3-hydroxy-hexa-decanoyl-ACP hydro-lyase (EC 4.2.1.0), no gene assigned.
- NADH + H+ + 15-methyl-trans-hexa-dec-2-enoyl-ACP → NAD + 15-methyl-hexa-decanoyl-ACP in the cytosol. 15-methyl-trans-hexa-dec-2-enoyl-ACP:NAD+ oxidoreductase (A-specific) (EC 1.3.1.0), encoded by EF0282.
- 4-methyl-3-oxo-hexanoyl-ACP + NADPH + H+ → 4-methyl-3-hydroxy-hexanoyl-ACP + NADP in the cytosol. 4-methyl-3-oxo-hexanoyl-ACP:NADP+ oxidoreductase (EC 1.1.1.0), no gene assigned.
- 4-methyl-3-hydroxy-hexanoyl-ACP → H2O + 4-methyl-trans-hex-2-enoyl-ACP in the cytosol. 4-methyl-3-hydroxy-hexanoyl-ACP hydro-lyase (EC 4.2.1.0), no gene assigned.
- NADH + H+ + 4-methyl-trans-hex-2-enoyl-ACP → NAD + 4-methyl-hexanoyl-ACP in the cytosol. 4-methyl-trans-hex-2-enoyl-ACP:NAD+ oxidoreductase (A-specific) (EC 1.3.1.0), encoded by EF0282.
- Malonyl-acyl-carrierprotein- + 4-methyl-hexanoyl-ACP → CO2 + ACP + 6-methyl-3-oxo-octanoyl-ACP in the cytosol. 4-methyl-hexanoyl-ACP:malonyl-[acyl-carrier-protein] C-acyltransferase (decarboxylating) (EC 2.3.1.0), encoded by EF2885 and EF0283 and EF2880.
- NADPH + H+ + 6-methyl-3-oxo-octanoyl-ACP → NADP + 6-methyl-3-hydroxy-octanoyl-ACP in the cytosol. 6-methyl-3-oxo-octanoyl-ACP:NADP+ oxidoreductase (EC 1.1.1.0), no gene assigned.
- 6-methyl-3-hydroxy-octanoyl-ACP → 6-methyl-trans-oct-2-enoyl-ACP + H2O in the cytosol. 6-methyl-3-hydroxy-octanoyl-ACP hydro-lyase (EC 4.2.1.0), no gene assigned.
- NADH + H+ + 6-methyl-trans-oct-2-enoyl-ACP → NAD + 6-methyl-octanoyl-ACP in the cytosol. 6-methyl-trans-oct-2-enoyl-ACP:NAD+ oxidoreductase (A-specific) (EC 1.3.1.0), encoded by EF0282.
- Malonyl-acyl-carrierprotein- + 6-methyl-octanoyl-ACP → CO2 + ACP + 8-methyl-3-oxo-decanoyl-ACP in the cytosol. 6-methyl-octanoyl-ACP:malonyl-[acyl-carrier-protein] C-acyltransferase (decarboxylating) (EC 2.3.1.0), encoded by EF2885 and EF0283 and EF2880.
- NADPH + H+ + 8-methyl-3-oxo-decanoyl-ACP → NADP + 8-methyl-3-hydroxy-decanoyl-ACP in the cytosol. 8-methyl-3-oxo-decanoyl-ACP:NADP+ oxidoreductase (EC 1.1.1.0), no gene assigned.
- 8-methyl-3-hydroxy-decanoyl-ACP → 8-methyl-trans-dec-2-enoyl-ACP + H2O in the cytosol. 8-methyl-3-hydroxy-decanoyl-ACP hydro-lyase (EC 4.2.1.0), no gene assigned.
- NADH + H+ + 8-methyl-trans-dec-2-enoyl-ACP → NAD + 8-methyl-decanoyl-ACP in the cytosol. 8-methyl-trans-dec-2-enoyl-ACP:NAD+ oxidoreductase (A-specific) (EC 1.3.1.0), encoded by EF0282.
- Malonyl-acyl-carrierprotein- + 8-methyl-decanoyl-ACP → CO2 + ACP + 10-methyl-3-oxo-dodecanoyl-ACP in the cytosol. 8-methyl-decanoyl-ACP:malonyl-[acyl-carrier-protein] C-acyltransferase (decarboxylating) (EC 2.3.1.0), encoded by EF2885 and EF0283 and EF2880.
- 10-methyl-3-oxo-dodecanoyl-ACP + H+ + NADPH → 10-methyl-3-hydroxy-dodecanoyl-ACP + NADP in the cytosol. 10-methyl-3-oxo-dodecanoyl-ACP:NADP+ oxidoreductase (EC 1.1.1.0), no gene assigned.
- 10-methyl-3-hydroxy-dodecanoyl-ACP → H2O + 10-methyl-trans-dodec-2-enoyl-ACP in the cytosol. 10-methyl-3-hydroxy-dodecanoyl-ACP hydro-lyase (EC 4.2.1.0), no gene assigned.
- NADH + H+ + 10-methyl-trans-dodec-2-enoyl-ACP → NAD + 10-methyl-dodecanoyl-ACP in the cytosol. 10-methyl-trans-dodec-2-enoyl-ACP:NAD+ oxidoreductase (A-specific) (EC 1.3.1.0), encoded by EF0282.
- Malonyl-acyl-carrierprotein- + 10-methyl-dodecanoyl-ACP → CO2 + ACP + 12-methyl-3-oxo-tetra-decanoyl-ACP in the cytosol. 10-methyl-dodecanoyl-ACP:malonyl-[acyl-carrier-protein] C-acyltransferase (decarboxylating) (EC 2.3.1.0), encoded by EF2885 and EF0283 and EF2880.
- 12-methyl-3-oxo-tetra-decanoyl-ACP + NADPH + H+ → NADP + 12-methyl-3-hydroxy-tetra-decanoyl-ACP in the cytosol. 12-methyl-3-oxo-tetra-decanoyl-ACP:NADP+ oxidoreductase (EC 1.1.1.0), no gene assigned.
- 12-methyl-3-hydroxy-tetra-decanoyl-ACP → H2O + 12-methyl-trans-tetra-dec-2-enoyl-ACP in the cytosol. 12-methyl-3-hydroxy-tetra-decanoyl-ACP hydro-lyase (EC 4.2.1.0), no gene assigned.
- NADH + H+ + 12-methyl-trans-tetra-dec-2-enoyl-ACP → NAD + 12-methyl-tetra-decanoyl-ACP in the cytosol. 12-methyl-trans-tetra-dec-2-enoyl-ACP:NAD+ oxidoreductase (A-specific) (EC 1.3.1.0), encoded by EF0282.
- Malonyl-acyl-carrierprotein- + 12-methyl-tetra-decanoyl-ACP → CO2 + ACP + 14-methyl-3-oxo-hexa-decanoyl-ACP in the cytosol. 12-methyl-tetra-decanoyl-ACP:malonyl-[acyl-carrier-protein] C-acyltransferase (decarboxylating) (EC 2.3.1.0), encoded by EF2885 and EF0283 and EF2880.
- 14-methyl-3-oxo-hexa-decanoyl-ACP + NADPH + H+ → 14-methyl-3-hydroxy-hexa-decanoyl-ACP + NADP in the cytosol. 14-methyl-3-oxo-hexa-decanoyl-ACP:NADP+ oxidoreductase (EC 1.1.1.0), no gene assigned.
- 14-methyl-3-hydroxy-hexa-decanoyl-ACP → 14-methyl-trans-hexa-dec-2-enoyl-ACP + H2O in the cytosol. 14-methyl-3-hydroxy-hexa-decanoyl-ACP hydro-lyase (EC 4.2.1.0), no gene assigned.